Degradation of aromatic compounds - Pseudomonas bubulae
KEGG pathway pbub01220
Organism: Pseudomonas bubulae (Prokaryotes > Bacteria > other Gammaproteobacteria > Pseudomonas)
Genes are placed on KEGG's reference pathway by orthology. The organism may not use every step.
Only part of this genome's gene assignments is listed here.
Class: Pathway map

Microorganisms are known to be capable of degrading diverse chemical substances including man-made chemicals in the environment that are mostly aromatic compounds. This diagram illustrates combination patterns of reaction modules for biodegradation of aromatic compounds, consisting of three main types of ring dihydroxylation modules, followed by meta- or ortho-cleavage modules, together with an optional preprocessing module for converting methyl group to carboxyl group on the aromatic ring.

## Catechol ortho-cleavage, catechol => 3-oxoadipate (module M00568, complete in this genome)
Step 1: Catechol => cis,cis-Muconate. Catechol + Oxygen <=> cis,cis-Muconate (R00817, EC 1.13.11.1). Catalysed by catechol 1,2-dioxygenase: catA (V6B39_17280).
Step 2: cis,cis-Muconate <=> (S)-5-Oxo-2,5-dihydrofuran-2-acetate (R06989, EC 5.5.1.1). Catalysed by muconate cycloisomerase: V6B39_17290.
Step 3: (S)-5-Oxo-2,5-dihydrofuran-2-acetate <=> 2-Oxo-2,3-dihydrofuran-5-acetate (R06990, EC 5.3.3.4). Catalysed by muconolactone D-isomerase: catC (V6B39_17285).
Step 4: 2-Oxo-2,3-dihydrofuran-5-acetate => 3-Oxoadipate. 2-Oxo-2,3-dihydrofuran-5-acetate + H2O <=> 3-Oxoadipate (R02991, EC 3.1.1.24). Catalysed by 3-oxoadipate enol-lactonase: pcaD (V6B39_09525).

## Further reactions
4-Hydroxy-2-oxopentanoate => Pyruvate + Acetaldehyde. Acetaldehyde + Pyruvate <=> 4-Hydroxy-2-oxopentanoate (R00750, EC 4.1.3.39). Catalysed by 4-hydroxy-2-oxovalerate/4-hydroxy-2-oxohexanoate aldolase: dmpG (V6B39_16915).
4-Hydroxy-2-oxohexanoic acid => Pyruvate + Propanal. Propanal + Pyruvate <=> 4-Hydroxy-2-oxohexanoic acid (R05298, EC 4.1.3.43). Catalysed by 4-hydroxy-2-oxovalerate/4-hydroxy-2-oxohexanoate aldolase: dmpG.
Benzoate => (1R,6S)-1,6-Dihydroxycyclohexa-2,4-diene-1-carboxylate. Benzoate + NADH + H+ + Oxygen <=> (1R,6S)-1,6-Dihydroxycyclohexa-2,4-diene-1-carboxylate + NAD+ (R05621, EC 1.14.12.10). Catalysed by benzoate/toluate 1,2-dioxygenase subunit alpha: benA (V6B39_17310); benzoate/toluate 1,2-dioxygenase subunit beta: benB (V6B39_17305).
Toluate => cis-1,2-Dihydroxy-4-methylcyclohexa-3,5-diene-1-carboxylate. Toluate + Oxygen + NADH + H+ <=> cis-1,2-Dihydroxy-4-methylcyclohexa-3,5-diene-1-carboxylate + NAD+ (R05290, EC 1.14.12.-). Catalysed by benzoate/toluate 1,2-dioxygenase subunit alpha: benA; benzoate/toluate 1,2-dioxygenase subunit beta: benB.
o-Toluate => 1,2-Dihydroxy-6-methylcyclohexa-3,5-dienecarboxylate. o-Toluate + Oxygen + NADH + H+ <=> 1,2-Dihydroxy-6-methylcyclohexa-3,5-dienecarboxylate + NAD+ (R05428, EC 1.14.12.-). Catalysed by benzoate/toluate 1,2-dioxygenase subunit alpha: benA; benzoate/toluate 1,2-dioxygenase subunit beta: benB.
m-Methylbenzoate => 1,6-Dihydroxy-5-methylcyclohexa-2,4-dienecarboxylate. m-Methylbenzoate + NADH + Oxygen + H+ <=> 1,6-Dihydroxy-5-methylcyclohexa-2,4-dienecarboxylate + NAD+ (R05665, EC 1.14.12.-). Catalysed by benzoate/toluate 1,2-dioxygenase subunit alpha: benA; benzoate/toluate 1,2-dioxygenase subunit beta: benB.
4-Methylcatechol => 3-Methyl-cis,cis-hexadienedioate. 4-Methylcatechol + Oxygen <=> 3-Methyl-cis,cis-hexadienedioate (R05299, EC 1.13.11.1). Catalysed by catechol 1,2-dioxygenase: catA.
3-Methyl-cis,cis-hexadienedioate <=> 3-Methylmuconolactone (R09229, EC 5.5.1.1). Catalysed by muconate cycloisomerase: V6B39_17290.
Toluate => cis-1,2-Dihydroxy-4-methylcyclohexa-3,5-diene-1-carboxylate. Toluate + Oxygen + NADPH + H+ <=> cis-1,2-Dihydroxy-4-methylcyclohexa-3,5-diene-1-carboxylate + NADP+ (R05291, EC 1.14.12.-). Catalysed by benzoate/toluate 1,2-dioxygenase subunit alpha: benA; benzoate/toluate 1,2-dioxygenase subunit beta: benB.
3,4-Dihydroxybenzoate => 3-Carboxy-cis,cis-muconate. 3,4-Dihydroxybenzoate + Oxygen <=> 3-Carboxy-cis,cis-muconate (R01631, EC 1.13.11.3). Catalysed by protocatechuate 3,4-dioxygenase, alpha subunit: pcaG (V6B39_07515); protocatechuate 3,4-dioxygenase, beta subunit: pcaH (V6B39_07510).
4-Hydroxybenzoate => 3,4-Dihydroxybenzoate. 4-Hydroxybenzoate + Oxygen + NADPH + H+ <=> 3,4-Dihydroxybenzoate + NADP+ + H2O (R01298, EC 1.14.13.2). Catalysed by p-hydroxybenzoate 3-monooxygenase: pobA (V6B39_09915).
Benzoate => (1R,6S)-1,6-Dihydroxycyclohexa-2,4-diene-1-carboxylate. Benzoate + NADPH + H+ + Oxygen <=> (1R,6S)-1,6-Dihydroxycyclohexa-2,4-diene-1-carboxylate + NADP+ (R05622, EC 1.14.12.10). Catalysed by benzoate/toluate 1,2-dioxygenase subunit alpha: benA; benzoate/toluate 1,2-dioxygenase subunit beta: benB.
Phenol => 4-Hydroxybenzoate. 4-Hydroxybenzoate <=> Phenol + CO2 (R01238, EC 4.1.1.61). Catalysed by flavin prenyltransferase: ubiX (V6B39_06940).
2-Fluorobenzoate => 6-Fluorocyclohexadiene-cis,cis-1,2-diol-1-carboxylate. 2-Fluorobenzoate + NADH + H+ + Oxygen <=> 6-Fluorocyclohexadiene-cis,cis-1,2-diol-1-carboxylate + NAD+ (R08101, EC 1.14.12.10). Catalysed by benzoate/toluate 1,2-dioxygenase subunit alpha: benA; benzoate/toluate 1,2-dioxygenase subunit beta: benB.
3-Fluorobenzoate => 5-Fluorocyclohexadiene-cis,cis-1,2-diol-1-carboxylate. 3-Fluorobenzoate + NADH + H+ + Oxygen <=> 5-Fluorocyclohexadiene-cis,cis-1,2-diol-1-carboxylate + NAD+ (R08109, EC 1.14.12.10). Catalysed by benzoate/toluate 1,2-dioxygenase subunit alpha: benA; benzoate/toluate 1,2-dioxygenase subunit beta: benB.
4-Fluorobenzoate => 4-Fluorocyclohexadiene-cis,cis-1,2-diol-1-carboxylate. 4-Fluorobenzoate + NADH + H+ + Oxygen <=> 4-Fluorocyclohexadiene-cis,cis-1,2-diol-1-carboxylate + NAD+ (R08110, EC 1.14.12.10). Catalysed by benzoate/toluate 1,2-dioxygenase subunit alpha: benA; benzoate/toluate 1,2-dioxygenase subunit beta: benB.

## Modules complete in this genome
Catechol ortho-cleavage, catechol => 3-oxoadipate (M00568)
